A KEGG organism pathway
Organism: Streptomyces solicathayae (Prokaryotes > Bacteria > Actinomycetota > Streptomyces)
Derived from the reference map by orthology, which does not show that the pathway is active here.
Only part of this genome's gene assignments is listed here. (part 3 of 4)

Further reactions:
  D-Ribulose 5-phosphate <=> L-3,4-Dihydroxybutan-2-one 4-phosphate. D-Ribulose 5-phosphate <=> L-3,4-Dihydroxybutan-2-one 4-phosphate + Formate (R07281, EC 4.1.99.12). Catalysed by 3,4-dihydroxy 2-butanone 4-phosphate synthase / GTP cyclohydrolase II: R2D22_30895.
  5-Amino-6-(1-D-ribitylamino)uracil + L-3,4-Dihydroxybutan-2-one 4-phosphate <=> 6,7-Dimethyl-8-(D-ribityl)lumazine. 5-Amino-6-(1-D-ribitylamino)uracil + L-3,4-Dihydroxybutan-2-one 4-phosphate <=> 6,7-Dimethyl-8-(D-ribityl)lumazine + 2 H2O + Orthophosphate (R04457, EC 2.5.1.78). Catalysed by 6,7-dimethyl-8-ribityllumazine synthase: ribH (R2D22_30900).
  Demethylmenaquinol <=> Menaquinol. Demethylmenaquinol + S-Adenosyl-L-methionine <=> Menaquinol + S-Adenosyl-L-homocysteine (R09736, EC 2.1.1.163). Catalysed by demethylmenaquinone methyltransferase / 2-methoxy-6-polyprenyl-1,4-benzoquinol methylase: R2D22_15830.
  4-Hydroxybenzoate + all-trans-Polyprenyl diphosphate <=> 4-Hydroxy-3-polyprenylbenzoate. all-trans-Polyprenyl diphosphate + 4-Hydroxybenzoate <=> 4-Hydroxy-3-polyprenylbenzoate + Diphosphate (R05000, EC 2.5.1.39). Catalysed by 4-hydroxybenzoate polyprenyltransferase: mqnP (R2D22_16005).
  2-Methoxy-6-all-trans-polyprenyl-1,4-benzoquinol <=> 5-Methoxy-2-methyl-3-(all-trans-polyprenyl)benzene-1,4-diol. S-Adenosyl-L-methionine + 2-Methoxy-6-all-trans-polyprenyl-1,4-benzoquinol <=> S-Adenosyl-L-homocysteine + 5-Methoxy-2-methyl-3-(all-trans-polyprenyl)benzene-1,4-diol (R09737, EC 2.1.1.201). Catalysed by demethylmenaquinone methyltransferase / 2-methoxy-6-polyprenyl-1,4-benzoquinol methylase: R2D22_15830.
  O-Succinyl-L-homoserine <=> L-Cystathionine. O-Succinyl-L-homoserine + L-Cysteine <=> L-Cystathionine + Succinate (R03260, EC 2.5.1.48). Catalysed by cystathionine gamma-synthase: R2D22_13850.
  L-Homoserine <=> O-Phospho-L-homoserine. ATP + L-Homoserine <=> ADP + O-Phospho-L-homoserine (R01771, EC 2.7.1.39). Catalysed by homoserine kinase: thrB (R2D22_11925).
  L-Homocysteine <=> L-Methionine. 5-Methyltetrahydrofolate + L-Homocysteine <=> Tetrahydrofolate + L-Methionine (R00946, EC 2.1.1.13). Catalysed by 5-methyltetrahydrofolate--homocysteine methyltransferase: metH (R2D22_29820).
  Cob(II)yrinate a,c diamide <=> Adenosyl cobyrinate a,c diamide. 2 ATP + 2 Cob(II)yrinate a,c diamide + [Reduced NADPH---hemoprotein reductase] <=> 2 Triphosphate + 2 Adenosyl cobyrinate a,c diamide + [Oxidized NADPH---hemoprotein reductase] (R12184, EC 2.5.1.17). Catalysed by cob(I)alamin adenosyltransferase: cobO (R2D22_28605).
  Adenosyl cobyrinate hexaamide <=> Adenosyl cobinamide. ATP + Adenosyl cobyrinate hexaamide + (R)-1-Aminopropan-2-ol <=> ADP + Orthophosphate + Adenosyl cobinamide (R07302, EC 6.3.1.10). Catalysed by adenosylcobinamide-phosphate synthase: R2D22_28620.
  Adenosyl cobyrinate hexaamide <=> Adenosyl cobinamide phosphate. Adenosyl cobyrinate hexaamide + D-1-Aminopropan-2-ol O-phosphate + ATP <=> Adenosyl cobinamide phosphate + ADP + Orthophosphate (R06529, EC 6.3.1.10). Catalysed by adenosylcobinamide-phosphate synthase: R2D22_28620.
  Dimethylbenzimidazole <=> N1-(5-Phospho-alpha-D-ribosyl)-5,6-dimethylbenzimidazole. Nicotinate D-ribonucleotide + Dimethylbenzimidazole <=> Nicotinate + N1-(5-Phospho-alpha-D-ribosyl)-5,6-dimethylbenzimidazole + H+ (R04148, EC 2.4.2.21). Catalysed by nicotinate-nucleotide--dimethylbenzimidazole phosphoribosyltransferase: cobT (R2D22_26835), cobT (R2D22_30325).
  Phenylacetic acid <=> Phenylacetyl-CoA. ATP + Phenylacetic acid + CoA <=> AMP + Diphosphate + Phenylacetyl-CoA (R02539, EC 6.2.1.30). Catalysed by phenylacetate-CoA ligase: paaK (R2D22_34440).
  Phenylacetyl-CoA <=> 2-(1,2-Epoxy-1,2-dihydrophenyl)acetyl-CoA. Phenylacetyl-CoA + Oxygen + NADPH + H+ <=> 2-(1,2-Epoxy-1,2-dihydrophenyl)acetyl-CoA + H2O + NADP+ (R09838, EC 1.14.13.149). Catalysed by ring-1,2-phenylacetyl-CoA epoxidase subunit PaaA: paaA (R2D22_18125); ring-1,2-phenylacetyl-CoA epoxidase subunit PaaB: paaB (R2D22_18130); ring-1,2-phenylacetyl-CoA epoxidase subunit PaaC: paaC (R2D22_18135); ring-1,2-phenylacetyl-CoA epoxidase subunit PaaD: paaD (R2D22_18140).
  3-Oxoadipyl-CoA <=> Succinyl-CoA. Succinyl-CoA + Acetyl-CoA <=> CoA + 3-Oxoadipyl-CoA (R00829, EC 2.3.1.16). Catalysed by acetyl-CoA acyltransferase: R2D22_31445.
  3-Hydroxy-L-kynurenine <=> 3-Hydroxyanthranilate. 3-Hydroxy-L-kynurenine + H2O <=> 3-Hydroxyanthranilate + L-Alanine (R02668, EC 3.7.1.3). Catalysed by kynureninase: kynU (R2D22_17295).
  (Z)-But-2-ene-1,2,3-tricarboxylate <=> (2S,3R)-3-Hydroxybutane-1,2,3-tricarboxylate. (2S,3R)-3-Hydroxybutane-1,2,3-tricarboxylate <=> (Z)-But-2-ene-1,2,3-tricarboxylate + H2O (R04425, EC 4.2.1.99). Catalysed by aconitate hydratase A / 2-methylisocitrate dehydratase: acnA.
  4-Methyl-2-oxopentanoate + Thiamin diphosphate <=> 3-Methyl-1-hydroxybutyl-ThPP + CO2 (R07601, EC 1.2.4.4). Catalysed by 2-oxoisovalerate dehydrogenase E1 component subunit alpha: pdhA (R2D22_18000), pdhA (R2D22_18085).
  3-Methyl-1-hydroxybutyl-ThPP + Enzyme N6-(lipoyl)lysine <=> [Dihydrolipoyllysine-residue (2-methylpropanoyl)transferase] S-(3-methylbutanoyl)dihydrolipoyllysine + Thiamin diphosphate (R07602, EC 1.2.4.4). Catalysed by 2-oxoisovalerate dehydrogenase E1 component subunit alpha: pdhA.
  Oxaloacetate <=> L-Aspartate. L-Aspartate + 2-Oxoglutarate <=> Oxaloacetate + L-Glutamate (R00355, EC 2.6.1.1). Catalysed by aspartate aminotransferase: R2D22_15350.
  N-Acetyl-L-glutamate <=> N-Acetyl-L-glutamate 5-phosphate. ATP + N-Acetyl-L-glutamate <=> ADP + N-Acetyl-L-glutamate 5-phosphate (R02649, EC 2.7.2.8). Catalysed by acetylglutamate kinase: argB (R2D22_30220).
  N-Acetyl-L-glutamate 5-phosphate <=> N-Acetyl-L-glutamate 5-semialdehyde. N-Acetyl-L-glutamate 5-semialdehyde + Orthophosphate + NADP+ <=> N-Acetyl-L-glutamate 5-phosphate + NADPH + H+ (R03443, EC 1.2.1.38). Catalysed by N-acetyl-gamma-glutamyl-phosphate reductase: argC (R2D22_30210).
  Indoleglycerol phosphate <=> Indole. Indoleglycerol phosphate <=> Indole + D-Glyceraldehyde 3-phosphate (R02340, EC 4.2.1.20). Catalysed by tryptophan synthase alpha chain: trpA (R2D22_27535).
  Acetyl phosphate <=> Acetyl-CoA. Acetyl-CoA + Orthophosphate <=> CoA + Acetyl phosphate (R00230, EC 2.3.1.8). Catalysed by phosphate acetyltransferase: pta (R2D22_11555).
  Acetate <=> Acetyl-CoA. ATP + Acetate + CoA <=> AMP + Diphosphate + Acetyl-CoA (R00235, EC 6.2.1.1). Catalysed by acetyl-CoA synthetase: R2D22_07620.
  D-Glucose 1-phosphate <=> UDP-glucose. UTP + D-Glucose 1-phosphate <=> Diphosphate + UDP-glucose (R00289, EC 2.7.7.9). Catalysed by UTP--glucose-1-phosphate uridylyltransferase: galU (R2D22_21810).
  5,10-Methylenetetrahydrofolate <=> 5-Methyltetrahydrofolate. 5-Methyltetrahydrofolate + NAD+ <=> 5,10-Methylenetetrahydrofolate + NADH + H+ (R07168, EC 1.5.1.54). Catalysed by methylenetetrahydrofolate reductase (NADH): metF (R2D22_27165).
  2-Oxo-3-hydroxy-4-phosphobutanoate <=> O-Phospho-4-hydroxy-L-threonine. O-Phospho-4-hydroxy-L-threonine + 2-Oxoglutarate <=> 2-Oxo-3-hydroxy-4-phosphobutanoate + L-Glutamate (R05085, EC 2.6.1.52). Catalysed by phosphoserine aminotransferase: serC.
  O-Phospho-4-hydroxy-L-threonine <=> 2-Amino-3-oxo-4-phosphonooxybutyrate. O-Phospho-4-hydroxy-L-threonine + NAD+ <=> 2-Amino-3-oxo-4-phosphonooxybutyrate + NADH + H+ (R05681, EC 1.1.1.262). Catalysed by 4-hydroxythreonine-4-phosphate dehydrogenase: pdxA (R2D22_01900).
  2-Amino-3-oxo-4-phosphonooxybutyrate <=> 3-Amino-2-oxopropyl phosphate. 2-Amino-3-oxo-4-phosphonooxybutyrate <=> 3-Amino-2-oxopropyl phosphate + CO2 (R07406, EC 1.1.1.262). Catalysed by 4-hydroxythreonine-4-phosphate dehydrogenase: pdxA.
  2-Dehydro-3-deoxy-6-phospho-D-gluconate <=> D-Glyceraldehyde 3-phosphate + Pyruvate (R05605, EC 4.1.2.14). Catalysed by 2-dehydro-3-deoxyphosphogluconate aldolase / (4S)-4-hydroxy-2-oxoglutarate aldolase: eda (R2D22_26160).
  IMP <=> Inosine. IMP + H2O <=> Inosine + Orthophosphate (R01126, EC 3.1.3.5). Catalysed by 5'/3'-nucleotidase: R2D22_07900.
  AMP <=> Adenosine. AMP + H2O <=> Adenosine + Orthophosphate (R00183, EC 3.1.3.5). Catalysed by 5'/3'-nucleotidase: R2D22_07900.
  Thiamin monophosphate <=> Thiamine. Thiamin monophosphate + H2O <=> Thiamine + Orthophosphate (R02135, EC 3.1.3.100). Catalysed by ribosome biogenesis GTPase / thiamine phosphate phosphatase: rsgA (R2D22_08190), rsgA (R2D22_12460).
  2-trans,6-trans-Farnesal <=> Farnesoic acid. 2-trans,6-trans-Farnesal + NAD+ + H2O <=> Farnesoic acid + NADH + H+ (R08146, EC 1.2.1.3). Catalysed by aldehyde dehydrogenase (NAD+): R2D22_16720.
  5,6-Dihydrouracil <=> 3-Ureidopropionate. 5,6-Dihydrouracil + H2O <=> 3-Ureidopropionate (R02269, EC 3.5.2.2). Catalysed by dihydropyrimidinase: hydA (R2D22_07145).
  (R)-5,6-Dihydrothymine <=> (R)-3-Ureidoisobutyrate. (R)-5,6-Dihydrothymine + H2O <=> (R)-3-Ureidoisobutyrate (R03055, EC 3.5.2.2). Catalysed by dihydropyrimidinase: hydA.
  Orotate + 5-Phospho-alpha-D-ribose 1-diphosphate <=> Orotidine 5'-phosphate. Orotidine 5'-phosphate + Diphosphate <=> Orotate + 5-Phospho-alpha-D-ribose 1-diphosphate (R01870, EC 2.4.2.10). Catalysed by orotate phosphoribosyltransferase: pyrE (R2D22_17325).
  Orotidine 5'-phosphate <=> UMP. Orotidine 5'-phosphate <=> UMP + CO2 (R00965, EC 4.1.1.23). Catalysed by orotidine-5'-phosphate decarboxylase: pyrF (R2D22_30745).
  (S)-Malate <=> Glyoxylate. (S)-Malate + CoA <=> Acetyl-CoA + H2O + Glyoxylate (R00472, EC 2.3.3.9). Catalysed by malate synthase: aceB (R2D22_07400).
  (Gal)1 (GlcNAc)2 (S)1 <=> (Gal)1 (GlcNAc)1 (S)1. G13074 + H2O <=> G01391 + N-Acetyl-D-glucosamine (R07809, EC 3.2.1.52). Catalysed by hexosaminidase: R2D22_14465.
  (Gal)1 (GlcNAc)2 (S)2 <=> (Gal)1 (GlcNAc)1 (S)1. G13073 + H2O <=> G01391 + N-Acetyl-D-glucosamine 6-sulfate (R07810, EC 3.2.1.52). Catalysed by hexosaminidase: R2D22_14465.
  L-Cystathionine <=> L-Cysteine. L-Cystathionine + H2O <=> L-Cysteine + Ammonia + 2-Oxobutanoate (R01001, EC 4.4.1.1). Catalysed by cystathionine gamma-lyase: R2D22_18595.
  3-[(1-Carboxyvinyl)oxy]benzoate <=> 6-Amino-6-deoxyfutalosine. S-Adenosyl-L-methionine + 3-[(1-Carboxyvinyl)oxy]benzoate + H2O <=> 6-Amino-6-deoxyfutalosine + L-Methionine + HCO3- (R10667, EC 2.5.1.120). Catalysed by aminodeoxyfutalosine synthase: mqnE (R2D22_15980).
  Dehypoxanthine futalosine <=> Cyclic dehypoxanthine futalosine. Dehypoxanthine futalosine + S-Adenosyl-L-methionine <=> Cyclic dehypoxanthine futalosine + 5'-Deoxyadenosine + L-Methionine (R08588, EC 1.21.98.1). Catalysed by cyclic dehypoxanthinyl futalosine synthase: mqnC (R2D22_15855).
  Indoleglycerol phosphate <=> L-Tryptophan. L-Serine + Indoleglycerol phosphate <=> L-Tryptophan + D-Glyceraldehyde 3-phosphate + H2O (R02722, EC 4.2.1.20). Catalysed by tryptophan synthase alpha chain: trpA.
  L-Arginine <=> L-Ornithine + Urea. L-Arginine + H2O <=> L-Ornithine + Urea (R00551, EC 3.5.3.1). Catalysed by arginase: R2D22_00490.
  L-Tyrosine <=> 3-(4-Hydroxyphenyl)pyruvate. L-Tyrosine + 2-Oxoglutarate <=> 3-(4-Hydroxyphenyl)pyruvate + L-Glutamate (R00734, EC 2.6.1.1). Catalysed by aspartate aminotransferase: R2D22_15350.
  Homogentisate <=> 4-Maleylacetoacetate. Homogentisate + Oxygen <=> 4-Maleylacetoacetate (R02519, EC 1.13.11.5). Catalysed by homogentisate 1,2-dioxygenase: hmgA (R2D22_29455).
  4-Fumarylacetoacetate <=> Acetoacetate + Fumarate. Acetoacetate + Fumarate <=> 4-Fumarylacetoacetate + H2O (R01364, EC 3.7.1.2). Catalysed by fumarylacetoacetase: fahA (R2D22_15715).
  3-Oxopropanoate <=> Acetyl-CoA. 3-Oxopropanoate + CoA + NAD+ <=> Acetyl-CoA + CO2 + NADH + H+ (R00705, EC 1.2.1.18, 1.2.1.27). Catalysed by malonate-semialdehyde dehydrogenase (acetylating) / methylmalonate-semialdehyde dehydrogenase: mmsA (R2D22_24035).
  3-Oxopropanoate <=> Acetyl-CoA. 3-Oxopropanoate + CoA + NADP+ <=> Acetyl-CoA + CO2 + NADPH + H+ (R00706, EC 1.2.1.18). Catalysed by malonate-semialdehyde dehydrogenase (acetylating) / methylmalonate-semialdehyde dehydrogenase: mmsA.
  O-Phospho-L-homoserine <=> L-Threonine. O-Phospho-L-homoserine + H2O <=> L-Threonine + Orthophosphate (R01466, EC 4.2.3.1). Catalysed by threonine synthase: thrC (R2D22_11930), R2D22_34575.
  GTP <=> (8S)-3',8-Cyclo-7,8-dihydroguanosine 5'-triphosphate. GTP + S-Adenosyl-L-methionine + Reduced acceptor <=> (8S)-3',8-Cyclo-7,8-dihydroguanosine 5'-triphosphate + 5'-Deoxyadenosine + L-Methionine + Acceptor (R09394, EC 4.1.99.22). Catalysed by GTP 3',8-cyclase: moaA (R2D22_03805), moaA (R2D22_28790).
  (8S)-3',8-Cyclo-7,8-dihydroguanosine 5'-triphosphate <=> Precursor Z. (8S)-3',8-Cyclo-7,8-dihydroguanosine 5'-triphosphate + H2O <=> Precursor Z + Diphosphate (R11372, EC 4.6.1.17). Catalysed by cyclic pyranopterin monophosphate synthase: moaC (R2D22_21820).
  Sarcosine <=> Glycine. Sarcosine + H2O + Oxygen <=> Glycine + Formaldehyde + Hydrogen peroxide (R00610, EC 1.5.3.1). Catalysed by sarcosine oxidase: solA (R2D22_04070).
  3-Aminopropanal <=> beta-Alanine. 3-Aminopropanal + NAD+ + H2O <=> beta-Alanine + NADH + H+ (R00904, EC 1.2.1.3). Catalysed by aldehyde dehydrogenase (NAD+): R2D22_16720.
  8-Amino-7-(carboxyamino)nonanoate <=> Dethiobiotin. 8-Amino-7-(carboxyamino)nonanoate + ATP <=> Dethiobiotin + ADP + Orthophosphate (R12934, EC 6.3.3.3). Catalysed by dethiobiotin synthetase: bioD.
  D-Glucose 1-phosphate <=> CDP-glucose. CTP + D-Glucose 1-phosphate <=> Diphosphate + CDP-glucose (R00956, EC 2.7.7.33). Catalysed by glucose-1-phosphate cytidylyltransferase: R2D22_03260.
  GDP-mannose <=> GDP-4-dehydro-6-deoxy-D-mannose. GDP-mannose <=> GDP-4-dehydro-6-deoxy-D-mannose + H2O (R00888, EC 4.2.1.47). Catalysed by GDPmannose 4,6-dehydratase: gmd (R2D22_05235).
  N4-Acetylaminobutanal <=> 4-Acetamidobutanoate. N4-Acetylaminobutanal + NAD+ + H2O <=> 4-Acetamidobutanoate + NADH + H+ (R05050, EC 1.2.1.3). Catalysed by aldehyde dehydrogenase (NAD+): R2D22_16720.
  L-Glutamate <=> L-Glutamyl 5-phosphate. ATP + L-Glutamate <=> ADP + L-Glutamyl 5-phosphate (R00239, EC 2.7.2.11). Catalysed by glutamate 5-kinase: proB (R2D22_24715).
  (R)-2-Methylmalate <=> 2-Methylmaleate. (R)-2-Methylmalate <=> 2-Methylmaleate + H2O (R03896, EC 4.2.1.35). Catalysed by 3-isopropylmalate/(R)-2-methylmalate dehydratase large subunit: leuC; 3-isopropylmalate/(R)-2-methylmalate dehydratase small subunit: leuD.
  2-Methylmaleate <=> D-erythro-3-Methylmalate. 2-Methylmaleate + H2O <=> D-erythro-3-Methylmalate (R03898, EC 4.2.1.35). Catalysed by 3-isopropylmalate/(R)-2-methylmalate dehydratase large subunit: leuC; 3-isopropylmalate/(R)-2-methylmalate dehydratase small subunit: leuD.
  2,5-Dioxopentanoate <=> 2-Oxoglutarate. 2,5-Dioxopentanoate + NADP+ + H2O <=> 2-Oxoglutarate + NADPH + H+ (R00264, EC 1.2.1.3). Catalysed by aldehyde dehydrogenase (NAD+): R2D22_16720.
  L-Ornithine <=> L-Glutamate 5-semialdehyde. L-Ornithine + 2-Oxoglutarate <=> L-Glutamate 5-semialdehyde + L-Glutamate (R00667, EC 2.6.1.13). Catalysed by ornithine--oxo-acid transaminase: R2D22_06100, rocD (R2D22_14600).
  GMP <=> Guanosine. GMP + H2O <=> Guanosine + Orthophosphate (R01227, EC 3.1.3.5). Catalysed by 5'/3'-nucleotidase: R2D22_07900.
  4-Aminobutanoate <=> Succinate semialdehyde. 4-Aminobutanoate + 2-Oxoglutarate <=> Succinate semialdehyde + L-Glutamate (R01648, EC 2.6.1.19). Catalysed by 4-aminobutyrate aminotransferase / (S)-3-amino-2-methylpropionate transaminase / 5-aminovalerate transaminase: gabT.
  CDP-diacylglycerol <=> Phosphatidylserine. CDP-diacylglycerol + L-Serine <=> CMP + Phosphatidylserine (R01800, EC 2.7.8.8). Catalysed by CDP-diacylglycerol---serine O-phosphatidyltransferase: pssA (R2D22_07020).
  L-Arogenate <=> L-Phenylalanine. L-Arogenate <=> L-Phenylalanine + H2O + CO2 (R00691, EC 4.2.1.51). Catalysed by prephenate dehydratase: pheA.
  L-Glutamate 5-semialdehyde <=> L-Glutamate. L-Glutamate 5-semialdehyde + NADP+ + H2O <=> L-Glutamate + NADPH + H+ (R13148, EC 1.2.1.88). Catalysed by 1-pyrroline-5-carboxylate dehydrogenase: pruA (R2D22_11095).
  Nitrite <=> Ammonia. Ammonia + 3 NAD+ + 2 H2O <=> Nitrite + 3 NADH + 3 H+ (R00787, EC 1.7.1.15). Catalysed by nitrite reductase (NADH) small subunit: nirD (R2D22_25195).
  Starch <=> D-Glucose 1-phosphate. Starch + Orthophosphate <=> Amylose + D-Glucose 1-phosphate (R02111, EC 2.4.1.1). Catalysed by glycogen phosphorylase: glgP (R2D22_11455); 4-alpha-glucanotransferase: malQ (R2D22_24365).
  Hexadecanoic acid <=> Palmitoyl-CoA. ATP + Hexadecanoic acid + CoA <=> AMP + Palmitoyl-CoA + Diphosphate (R01280, EC 6.2.1.3). Catalysed by long-chain-fatty-acid---CoA ligase: R2D22_34395.
  Ubiquinone + NADH + H+ => Ubiquinol + NAD+. Ubiquinone + NADH + H+ + 4 H+ <=> Ubiquinol + NAD+ + 4 H+ (R11945, EC 7.1.1.2). Catalysed by NADH-quinone oxidoreductase subunit D: R2D22_15770; NADH-quinone oxidoreductase subunit E: nuoE (R2D22_15765); NADH-quinone oxidoreductase subunit F: nuoF (R2D22_15760); NADH-quinone oxidoreductase subunit K: nuoK (R2D22_15575), nuoK (R2D22_15735); NADH-quinone oxidoreductase subunit M: R2D22_15725; NADH-quinone oxidoreductase subunit N: R2D22_15560, nuoN (R2D22_15720); NAD(P)H-quinone oxidoreductase subunit 4L: nuoK (R2D22_03620).
  D-Ribose 5-phosphate + D-Glyceraldehyde 3-phosphate + L-Glutamine <=> Pyridoxal phosphate. D-Ribose 5-phosphate + D-Glyceraldehyde 3-phosphate + L-Glutamine <=> Pyridoxal phosphate + L-Glutamate + 3 H2O + Orthophosphate (R10089, EC 4.3.3.6). Catalysed by pyridoxal 5'-phosphate synthase pdxS subunit: pdxS (R2D22_30515); pyridoxal 5'-phosphate synthase pdxT subunit: pdxT (R2D22_30520).
  2-Oxoadipate <=> Glutaryl-CoA. 2-Oxoadipate + CoA + NAD+ <=> Glutaryl-CoA + CO2 + NADH + H+ (R01933, EC 1.2.1.-). Catalysed by dihydrolipoyl dehydrogenase: lpdA.
  Malonyl-[acyl-carrier protein] + Hexadecanoyl-[acp] <=> 3-Oxostearoyl-[acp]. Hexadecanoyl-[acp] + Malonyl-[acyl-carrier protein] <=> 3-Oxostearoyl-[acp] + Acyl-carrier protein + CO2 (R07762, EC 2.3.1.179). Catalysed by 3-oxoacyl-[acyl-carrier-protein] synthase II: fabF.
  3-Oxostearoyl-[acp] <=> (3R)-3-Hydroxyoctadecanoyl-[acyl-carrier protein]. 3-Oxostearoyl-[acp] + NADPH + H+ <=> (3R)-3-Hydroxyoctadecanoyl-[acyl-carrier protein] + NADP+ (R07763, EC 1.1.1.100). Catalysed by 3-oxoacyl-[acyl-carrier protein] reductase: R2D22_15920, fabG.
  Butanoyl-CoA <=> Crotonoyl-CoA. Butanoyl-CoA + NADP+ <=> Crotonoyl-CoA + NADPH + H+ (R09738, EC 1.3.1.86). Catalysed by crotonyl-CoA reductase: ccrA (R2D22_06990).
  3-Oxopropanoate <=> beta-Alanine. beta-Alanine + 2-Oxoglutarate <=> 3-Oxopropanoate + L-Glutamate (R00908, EC 2.6.1.19, 2.6.1.55). Catalysed by 4-aminobutyrate aminotransferase / (S)-3-amino-2-methylpropionate transaminase / 5-aminovalerate transaminase: gabT; taurine---2-oxoglutarate transaminase: R2D22_17200.
  Propanoyl-CoA <=> Propanoyl phosphate. Propanoyl-CoA + Orthophosphate <=> Propanoyl phosphate + CoA (R00921, EC 2.3.1.8). Catalysed by phosphate acetyltransferase: pta.
  Propanoyl-CoA <=> 2-Methylacetoacetyl-CoA. Propanoyl-CoA + Acetyl-CoA <=> CoA + 2-Methylacetoacetyl-CoA (R00927, EC 2.3.1.16). Catalysed by acetyl-CoA acyltransferase: R2D22_31445.
  2,5-Dichloro-4-oxohex-2-enedioate <=> 2,5-Dichloro-carboxymethylenebut-2-en-4-olide. 2,5-Dichloro-carboxymethylenebut-2-en-4-olide + H2O <=> 2,5-Dichloro-4-oxohex-2-enedioate (R06835, EC 3.1.1.45). Catalysed by carboxymethylenebutenolidase: R2D22_03170.
  Fumarate <=> L-Aspartate. L-Aspartate <=> Fumarate + Ammonia (R00490, EC 4.3.1.1). Catalysed by aspartate ammonia-lyase: aspA (R2D22_01705).
  L-Glutamate <=> L-Glutamine. L-Glutamine + H2O <=> L-Glutamate + Ammonia (R00256, EC 3.5.1.2, 6.3.5.5). Catalysed by carbamoyl-phosphate synthase large subunit: carB; carbamoyl-phosphate synthase small subunit: carA; phosphoribosylformylglycinamidine synthase subunit PurQ / glutaminase: purQ.
  2-Oxoglutarate <=> L-Glutamate. 2 L-Glutamate + NADP+ <=> L-Glutamine + 2-Oxoglutarate + NADPH + H+ (R00114, EC 1.4.1.13). Catalysed by glutamate synthase (NADPH) large chain: gltB.
  L-Glutamate <=> (S)-1-Pyrroline-5-carboxylate. (S)-1-Pyrroline-5-carboxylate + NAD+ + 2 H2O <=> L-Glutamate + NADH + H+ (R00707, EC 1.2.1.88). Catalysed by 1-pyrroline-5-carboxylate dehydrogenase: pruA.
  Glyoxylate <=> 2-Hydroxy-3-oxopropanoate. 2 Glyoxylate <=> 2-Hydroxy-3-oxopropanoate + CO2 (R00013, EC 4.1.1.47). Catalysed by tartronate-semialdehyde synthase: gcl (R2D22_07595).
  (4R)-4-Hydroxy-2-oxoglutarate <=> L-erythro-4-Hydroxyglutamate. L-erythro-4-Hydroxyglutamate + 2-Oxoglutarate <=> (4R)-4-Hydroxy-2-oxoglutarate + L-Glutamate (R05052, EC 2.6.1.1). Catalysed by aspartate aminotransferase: R2D22_15350.
  L-erythro-4-Hydroxyglutamate <=> L-1-Pyrroline-3-hydroxy-5-carboxylate. L-1-Pyrroline-3-hydroxy-5-carboxylate + NAD+ + 2 H2O <=> L-erythro-4-Hydroxyglutamate + NADH + H+ (R04444, EC 1.2.1.88). Catalysed by 1-pyrroline-5-carboxylate dehydrogenase: pruA.
  L-erythro-4-Hydroxyglutamate <=> L-1-Pyrroline-3-hydroxy-5-carboxylate. L-1-Pyrroline-3-hydroxy-5-carboxylate + NADP+ + 2 H2O <=> L-erythro-4-Hydroxyglutamate + NADPH + H+ (R04445, EC 1.2.1.88). Catalysed by 1-pyrroline-5-carboxylate dehydrogenase: pruA.
  L-erythro-4-Hydroxyglutamate <=> L-4-Hydroxyglutamate semialdehyde. L-erythro-4-Hydroxyglutamate + NADH + H+ <=> L-4-Hydroxyglutamate semialdehyde + NAD+ + H2O (R05051, EC 1.2.1.88). Catalysed by 1-pyrroline-5-carboxylate dehydrogenase: pruA.
  Glyoxylate <=> Glycolate. Glycolate + Acceptor <=> Glyoxylate + Reduced acceptor (R00476, EC 1.1.99.14). Catalysed by glycolate dehydrogenase FAD-linked subunit: R2D22_23140.
  L-Threonine <=> L-2-Amino-3-oxobutanoic acid. L-Threonine + NAD+ <=> L-2-Amino-3-oxobutanoic acid + NADH + H+ (R01465, EC 1.1.1.103). Catalysed by threonine 3-dehydrogenase: tdh (R2D22_34365).
  Acetate <=> Acetyl adenylate. ATP + Acetate <=> Diphosphate + Acetyl adenylate (R00316, EC 6.2.1.1). Catalysed by acetyl-CoA synthetase: R2D22_07620.
  Acetyl adenylate <=> Acetyl-CoA. Acetyl adenylate + CoA <=> AMP + Acetyl-CoA (R00236, EC 6.2.1.1). Catalysed by acetyl-CoA synthetase: R2D22_07620.
  Acetaldehyde <=> Acetate. Acetaldehyde + NAD+ + H2O <=> Acetate + NADH + H+ (R00710, EC 1.2.1.3). Catalysed by aldehyde dehydrogenase (NAD+): R2D22_16720.
  Acetaldehyde <=> Acetate. Acetaldehyde + NADP+ + H2O <=> Acetate + NADPH + H+ (R00711, EC 1.2.1.-). Catalysed by aldehyde dehydrogenase: R2D22_02270.
  Pyruvate <=> Acetyl-CoA. Pyruvate + CoA + NAD+ <=> Acetyl-CoA + CO2 + NADH + H+ (R00209, EC 1.2.1.104). Catalysed by pyruvate dehydrogenase E1 component subunit alpha: pdhA (R2D22_34075); pyruvate dehydrogenase E1 component: aceE (R2D22_25600), aceE (R2D22_26765); dihydrolipoyl dehydrogenase: lpdA; pyruvate dehydrogenase E2 component (dihydrolipoyllysine-residue acetyltransferase): R2D22_34065.
  Pyruvate <=> L-Cysteine. L-Cysteine + H2O <=> Hydrogen sulfide + Pyruvate + Ammonia (R00782, EC 4.4.1.1). Catalysed by cystathionine gamma-lyase: R2D22_18595.
  L-Cystine <=> Thiocysteine. L-Cystine + H2O <=> Pyruvate + Ammonia + Thiocysteine (R02408, EC 4.4.1.1). Catalysed by cystathionine gamma-lyase: R2D22_18595.
  L-Cysteate <=> 3-Sulfopyruvate. L-Cysteate + 2-Oxoglutarate <=> 3-Sulfopyruvate + L-Glutamate (R02433, EC 2.6.1.1). Catalysed by aspartate aminotransferase: R2D22_15350.
  3-Sulfinylpyruvate <=> 3-Sulfino-L-alanine. 3-Sulfino-L-alanine + 2-Oxoglutarate <=> 3-Sulfinylpyruvate + L-Glutamate (R02619, EC 2.6.1.1). Catalysed by aspartate aminotransferase: R2D22_15350.
  Taurine <=> Sulfoacetaldehyde. Taurine + 2-Oxoglutarate <=> Sulfoacetaldehyde + L-Glutamate (R01684, EC 2.6.1.55). Catalysed by taurine---2-oxoglutarate transaminase: R2D22_17200.
  Mercaptopyruvate <=> L-Cysteine. L-Cysteine + 2-Oxoglutarate <=> Mercaptopyruvate + Glutamate (R00896, EC 2.6.1.1). Catalysed by aspartate aminotransferase: R2D22_15350.
  Phosphoenolpyruvate <=> Pyruvate. Nucleoside triphosphate + Pyruvate <=> NDP + Phosphoenolpyruvate (R02320, EC 2.7.1.40). Catalysed by pyruvate kinase: pyk.
  Phosphoenolpyruvate <=> Enolpyruvoyl-2-diphospho-5'-guanosine. Phosphoenolpyruvate + GTP <=> Enolpyruvoyl-2-diphospho-5'-guanosine + Diphosphate (R12646, EC 2.7.7.105). Catalysed by 2-phospho-L-lactate/phosphoenolpyruvate guanylyltransferase: cofC.
  Enolpyruvoyl-2-diphospho-5'-guanosine <=> Dehydro coenzyme F420-0. Enolpyruvoyl-2-diphospho-5'-guanosine + 7,8-Didemethyl-8-hydroxy-5-deazariboflavin <=> GMP + Dehydro coenzyme F420-0 (R12648, EC 2.7.8.28). Catalysed by LPPG:FO 2-phospho-L-lactate transferase: cofD.
  2-Oxoglutarate <=> Succinyl-CoA. 2-Oxoglutarate + CoA + NAD+ <=> Succinyl-CoA + CO2 + NADH + H+ (R08549, EC 1.2.1.105). Catalysed by dihydrolipoyl dehydrogenase: lpdA.
  D-Glutamate <=> D-Glutamine. D-Glutamine + H2O <=> D-Glutamate + Ammonia (R01579, EC 3.5.1.2). Catalysed by phosphoribosylformylglycinamidine synthase subunit PurQ / glutaminase: purQ.
  (3S)-Citramalyl-CoA <=> (S)-2-Methylmalate. Succinyl-CoA + (S)-2-Methylmalate <=> Succinate + (3S)-Citramalyl-CoA (R03154, EC 2.8.3.22). Catalysed by itaconate CoA-transferase: R2D22_29420.
  (S)-Methylmalonate semialdehyde <=> Propanoyl-CoA. (S)-Methylmalonate semialdehyde + CoA + NAD+ <=> Propanoyl-CoA + CO2 + NADH + H+ (R00935, EC 1.2.1.27). Catalysed by malonate-semialdehyde dehydrogenase (acetylating) / methylmalonate-semialdehyde dehydrogenase: mmsA.
  (S)-Methylmalonate semialdehyde <=> Methylmalonate. (S)-Methylmalonate semialdehyde + NAD+ + H2O <=> Methylmalonate + NADH + H+ (R03869, EC 1.2.1.3). Catalysed by aldehyde dehydrogenase (NAD+): R2D22_16720.
  (S)-Methylmalonate semialdehyde <=> L-3-Aminoisobutanoate. L-3-Aminoisobutanoate + 2-Oxoglutarate <=> (S)-Methylmalonate semialdehyde + L-Glutamate (R04188, EC 2.6.1.22). Catalysed by 4-aminobutyrate aminotransferase / (S)-3-amino-2-methylpropionate transaminase / 5-aminovalerate transaminase: gabT.
  L-Phenylalanine <=> 2-Phenylacetamide. L-Phenylalanine + Oxygen <=> 2-Phenylacetamide + CO2 (R00698, EC 1.11.1.21). Catalysed by catalase-peroxidase: katG (R2D22_05170), katG (R2D22_05770).
  3-(4-Hydroxyphenyl)pyruvate <=> (S)-4-Hydroxymandelate. 3-(4-Hydroxyphenyl)pyruvate + Oxygen <=> (S)-4-Hydroxymandelate + CO2 (R06632, EC 1.13.11.46). Catalysed by 4-hydroxymandelate synthase: hppD (R2D22_32360).
  Mandelonitrile <=> Prunasin. Prunasin + H2O <=> Mandelonitrile + D-Glucose (R02558, EC 3.2.1.21). Catalysed by beta-glucosidase: R2D22_31495.
  Prunasin <=> Amygdalin. Prunasin + D-Glucose <=> Amygdalin + H2O (R02985, EC 3.2.1.21). Catalysed by beta-glucosidase: R2D22_31495.
  Quercetin <=> Isoquercitrin. Isoquercitrin + H2O <=> Quercetin + beta-D-Glucose (R13065, EC 3.2.1.21). Catalysed by beta-glucosidase: R2D22_31495.
  4-Coumaryl alcohol <=> p-Hydroxyphenyl lignin (R04007, EC 1.11.1.21). Catalysed by catalase-peroxidase: katG.
  Coniferyl alcohol <=> Guaiacyl lignin (R02596, EC 1.11.1.21). Catalysed by catalase-peroxidase: katG.
  Sinapyl alcohol <=> Syringyl lignin (R03919, EC 1.11.1.21). Catalysed by catalase-peroxidase: katG.
  Itaconate <=> Itaconyl-CoA. ATP + Itaconate + CoA <=> ADP + Orthophosphate + Itaconyl-CoA (R02404, EC 6.2.1.5). Catalysed by succinyl-CoA synthetase alpha subunit: sucD; succinyl-CoA synthetase beta subunit: sucC.
  Itaconate <=> Itaconyl-CoA. Succinyl-CoA + Itaconate <=> Succinate + Itaconyl-CoA (R02407, EC 2.8.3.-). Catalysed by itaconate CoA-transferase: R2D22_29420.
  2-Deoxy-5-keto-D-gluconic acid 6-phosphate <=> 2-Deoxy-5-keto-D-gluconic acid. 2-Deoxy-5-keto-D-gluconic acid + ATP <=> 2-Deoxy-5-keto-D-gluconic acid 6-phosphate + ADP (R05661, EC 2.7.1.92). Catalysed by 5-dehydro-2-deoxygluconokinase: iolC (R2D22_24015).
  D-Fructose 6-phosphate <=> D-Fructose 1,6-bisphosphate. Diphosphate + D-Fructose 6-phosphate <=> Orthophosphate + D-Fructose 1,6-bisphosphate (R00764, EC 2.7.1.90). Catalysed by ATP-dependent phosphofructokinase / diphosphate-dependent phosphofructokinase: R2D22_27085.
  GDP <=> GTP. GTP + Pyruvate <=> GDP + Phosphoenolpyruvate (R00430, EC 2.7.1.40). Catalysed by pyruvate kinase: pyk.
  Guanine <=> GMP. GMP + Diphosphate <=> Guanine + 5-Phospho-alpha-D-ribose 1-diphosphate (R01229, EC 2.4.2.8). Catalysed by hypoxanthine phosphoribosyltransferase: hpt (R2D22_16645).
  Xanthine <=> Xanthosine 5'-phosphate. Xanthosine 5'-phosphate + Diphosphate <=> Xanthine + 5-Phospho-alpha-D-ribose 1-diphosphate (R02142, EC 2.4.2.8). Catalysed by hypoxanthine phosphoribosyltransferase: hpt.
  Xanthosine 5'-phosphate <=> Xanthosine. Xanthosine 5'-phosphate + H2O <=> Xanthosine + Orthophosphate (R02719, EC 3.1.3.5). Catalysed by 5'/3'-nucleotidase: R2D22_07900.
  dGTP <=> dGMP. dGTP + H2O <=> dGMP + Diphosphate (R01855, EC 3.6.1.-). Catalysed by XTP/dITP diphosphohydrolase: rdgB (R2D22_23255).
  dGTP <=> Deoxyguanosine. dGTP + H2O <=> Deoxyguanosine + Triphosphate (R01856, EC 3.1.5.1). Catalysed by dGTPase: R2D22_25295.
  Deoxyguanosine <=> dGMP. dGMP + H2O <=> Deoxyguanosine + Orthophosphate (R01968, EC 3.1.3.5). Catalysed by 5'/3'-nucleotidase: R2D22_07900.
  Tetrahydrofolate <=> 10-Formyltetrahydrofolate. 10-Formyltetrahydrofolate + H2O <=> Formate + Tetrahydrofolate (R00944, EC 3.5.1.10). Catalysed by formyltetrahydrofolate deformylase: purU (R2D22_21160).
  Tetrahydrofolate <=> 10-Formyltetrahydrofolate. L-Methionyl-tRNA + 10-Formyltetrahydrofolate <=> Tetrahydrofolate + N-Formylmethionyl-tRNA (R03940, EC 2.1.2.9). Catalysed by methionyl-tRNA formyltransferase: fmt (R2D22_30785).
  Tetrahydrofolate <=> 5,10-Methenyltetrahydrofolate. 5'-Phosphoribosylglycinamide + 5,10-Methenyltetrahydrofolate + H2O <=> 5'-Phosphoribosyl-N-formylglycinamide + Tetrahydrofolate (R04326, EC 2.1.2.2). Catalysed by phosphoribosylglycinamide formyltransferase 1: purN.
  AMP <=> Adenosine. ATP + Adenosine <=> ADP + AMP (R00185, EC 2.7.1.20). Catalysed by adenosine kinase: R2D22_26905.
  AMP <=> Adenine. AMP + Diphosphate <=> Adenine + 5-Phospho-alpha-D-ribose 1-diphosphate (R00190, EC 2.4.2.7). Catalysed by adenine phosphoribosyltransferase: R2D22_30560.
  dATP <=> dADP. dATP + Pyruvate <=> dADP + Phosphoenolpyruvate (R01138, EC 2.7.1.40). Catalysed by pyruvate kinase: pyk.
  dAMP <=> Deoxyadenosine. dAMP + H2O <=> Deoxyadenosine + Orthophosphate (R02088, EC 3.1.3.5). Catalysed by 5'/3'-nucleotidase: R2D22_07900.
  Cob(I)yrinate a,c diamide <=> Adenosyl cobyrinate a,c diamide. Cob(I)yrinate a,c diamide + ATP <=> Adenosyl cobyrinate a,c diamide + Triphosphate (R05220, EC 2.5.1.17). Catalysed by cob(I)alamin adenosyltransferase: cobO.
  1-(5'-Phosphoribosyl)-5-amino-4-imidazolecarboxamide <=> 5-Amino-4-imidazolecarboxyamide. 1-(5'-Phosphoribosyl)-5-amino-4-imidazolecarboxamide + Diphosphate <=> 5-Amino-4-imidazolecarboxyamide + 5-Phospho-alpha-D-ribose 1-diphosphate (R04378, EC 2.4.2.7). Catalysed by adenine phosphoribosyltransferase: R2D22_30560.
  IMP <=> Hypoxanthine. IMP + Diphosphate <=> Hypoxanthine + 5-Phospho-alpha-D-ribose 1-diphosphate (R01132, EC 2.4.2.8). Catalysed by hypoxanthine phosphoribosyltransferase: hpt.
  Dimethylallyl diphosphate <=> tRNA containing 6-isopentenyladenosine. Dimethylallyl diphosphate + tRNA adenine <=> Diphosphate + tRNA containing 6-isopentenyladenosine (R01122, EC 2.5.1.75). Catalysed by tRNA dimethylallyltransferase: miaA (R2D22_09905).
  3-Methyl-2-oxobutanoic acid <=> [Dihydrolipoyllysine-residue (2-methylpropanoyl)transferase] S-(2-methylpropanoyl)dihydrolipoyllysine. 3-Methyl-2-oxobutanoic acid + Enzyme N6-(lipoyl)lysine <=> [Dihydrolipoyllysine-residue (2-methylpropanoyl)transferase] S-(2-methylpropanoyl)dihydrolipoyllysine + CO2 (R01701, EC 1.2.4.4). Catalysed by 2-oxoisovalerate dehydrogenase E1 component subunit alpha: pdhA.
  2-Oxobutanoate <=> 2-(alpha-Hydroxypropyl)thiamine diphosphate. 2-Oxobutanoate + Thiamin diphosphate <=> 2-(alpha-Hydroxypropyl)thiamine diphosphate + CO2 (R10996, EC 1.2.4.4). Catalysed by 2-oxoisovalerate dehydrogenase E1 component subunit alpha: pdhA.
  2-(alpha-Hydroxypropyl)thiamine diphosphate <=> Enzyme N6-(S-propyldihydrolipoyl)lysine. 2-(alpha-Hydroxypropyl)thiamine diphosphate + Enzyme N6-(lipoyl)lysine <=> Enzyme N6-(S-propyldihydrolipoyl)lysine + Thiamin diphosphate (R10997, EC 1.2.4.4). Catalysed by 2-oxoisovalerate dehydrogenase E1 component subunit alpha: pdhA.
  (S)-3-Methyl-2-oxopentanoic acid <=> [Dihydrolipoyllysine-residue (2-methylpropanoyl)transferase] S-(2-methylbutanoyl)dihydrolipoyllysine. (S)-3-Methyl-2-oxopentanoic acid + Enzyme N6-(lipoyl)lysine <=> [Dihydrolipoyllysine-residue (2-methylpropanoyl)transferase] S-(2-methylbutanoyl)dihydrolipoyllysine + CO2 (R04225, EC 1.2.4.4). Catalysed by 2-oxoisovalerate dehydrogenase E1 component subunit alpha: pdhA.
  beta-D-Glucose <=> beta-D-Glucose 6-phosphate. ATP + beta-D-Glucose <=> ADP + beta-D-Glucose 6-phosphate (R01600, EC 2.7.1.2). Catalysed by glucokinase: R2D22_20350, R2D22_27050.
  CMP <=> Cytidine. CMP + H2O <=> Cytidine + Orthophosphate (R00511, EC 3.1.3.5). Catalysed by 5'/3'-nucleotidase: R2D22_07900.
  Uracil <=> Pseudouridine 5'-phosphate. Uracil + D-Ribose 5-phosphate <=> Pseudouridine 5'-phosphate + H2O (R01055, EC 4.2.1.70). Catalysed by pseudouridylate synthase: R2D22_28115.
  CMP <=> Cytidine. ATP + Cytidine <=> ADP + CMP (R00513, EC 2.7.1.48). Catalysed by uridine kinase: R2D22_14250.
  CMP <=> Cytidine. UTP + Cytidine <=> UDP + CMP (R00516). Catalysed by uridine kinase: R2D22_14250.
  CMP <=> Cytidine. GTP + Cytidine <=> GDP + CMP (R00517, EC 2.7.1.48). Catalysed by uridine kinase: R2D22_14250.
  CMP <=> Cytidine. dATP + Cytidine <=> dADP + CMP (R01548). Catalysed by uridine kinase: R2D22_14250.
  CMP <=> Cytidine. dGTP + Cytidine <=> dGDP + CMP (R02091). Catalysed by uridine kinase: R2D22_14250.

This pathway is Metabolic pathways - Streptomyces solicathayae.
KEGG pathway ssli01100
